One subsystem of AGORA2 Streptococcus sanguinis SK49, a genome-scale metabolic model of Streptococcus sanguinis SK49, version 2.01: 14 reactions and 17 genes.

1. 5aizc decarboxylase, EC 4.1.1.21
   5-amino-1-(5-phospho-D-ribosyl)imidazole-4-carboxylate + H+ => 5-amino-1-(5-phospho-D-ribosyl)imidazole + CO2  (cytosol)
   Genes: (HMPREF9380_RS10160 and HMPREF9380_RS10155) or HMPREF9380_RS10155 or HMPREF9380_RS10160
   MetaNetX MNXR81638

2. 5-Hydroxyisourate amidohydrolase
   5-Hydroxyisourate + H2O <=> 5-Hydroxy-2-oxo-4-ureido-2,5-dihydro-1H-imidazole-5-carboxylate + H+  (cytosol)
   Genes: HMPREF9380_RS04970 or WP_002933645.1

3. adenosine hydrolase, EC 3.2.2.8
   Adenosine + H2O => Adenine + D-ribose  (cytosol)
   Genes: WP_002933007.1
   MetaNetX MNXR68287

4. Purine-Nucleoside Phosphorylase (Deoxyadenosine), EC 2.4.2.1
   2-deoxyadenosine + phosphate <=> 2-Deoxy-D-ribose 1-phosphate + Adenine  (cytosol)
   Genes: (HMPREF9380_RS05045 or HMPREF9380_RS05050) or (WP_002933610.1 or WP_002933615.1)
   Rhea 27745; KEGG R02557; MetaNetX MNXR103344

5. Purine-Nucleoside Phosphorylase (Deoxyguanosine), EC 2.4.2.1, 2.4.2.4
   Deoxyguanosine + phosphate <=> 2-Deoxy-D-ribose 1-phosphate + Guanine  (cytosol)
   Genes: (HMPREF9380_RS05050 or HMPREF9380_RS05045) or (WP_002933615.1 or WP_002933610.1)
   Rhea 27741; KEGG R01969; MetaNetX MNXR103346

6. Purine-Nucleoside Phosphorylase (Deoxyinosine), EC 2.4.2.1, 2.4.2.4
   Deoxyinosine + phosphate <=> 2-Deoxy-D-ribose 1-phosphate + Hypoxanthine  (cytosol)
   Genes: (HMPREF9380_RS05050 or HMPREF9380_RS05045) or (WP_002933615.1 or WP_002933610.1)
   Rhea 27753; KEGG R02748; MetaNetX MNXR103348

7. Purine-Nucleoside Phosphorylase (Inosine), EC 2.4.2.1, 2.4.2.15
   Inosine + phosphate <=> Hypoxanthine + alpha-D-Ribose 1-phosphate  (cytosol)
   Genes: (HMPREF9380_RS05045 or HMPREF9380_RS05050) or (WP_002933615.1 or WP_002933610.1)
   Rhea 27649; KEGG R01863; MetaNetX MNXR103347

8. Purine nucleoside:orthophosphate ribosyltransferase
   Nebularine + phosphate <=> Purine + alpha-D-Ribose 1-phosphate  (cytosol)
   Genes: WP_002933615.1 or WP_002933610.1

9. Purine-Nucleoside Phosphorylase (Guanosine), EC 2.4.2.1, 2.4.2.15
   Guanosine + phosphate <=> Guanine + alpha-D-Ribose 1-phosphate  (cytosol)
   Genes: (HMPREF9380_RS05050 or HMPREF9380_RS05045) or (WP_002933615.1 or WP_002933610.1)
   Rhea 13236; KEGG R02147; MetaNetX MNXR103345

10. Urate-3-ribonucleoside:orthophosphate D-ribosyltransferase
   phosphate + Urate-3-ribonucleoside <=> alpha-D-Ribose 1-phosphate + Urate  (cytosol)
   Genes: WP_002933930.1 or HMPREF9380_RS04075

11. Allantoate amidinohydrolase, EC 3.5.3.4
   allantoate + H2O <=> (-)-Ureidoglycolate + Urea  (cytosol)
   Genes: WP_002932169.1
   MetaNetX MNXR665

12. 5-Nucleotidase (IMP), EC 3.1.3.5, 3.1.3.99
   H2O + IMP => Inosine + phosphate  (cytosol)
   Genes: HMPREF9380_RS04965
   Rhea 27721; KEGG R01126; MetaNetX MNXR102030

13. xanthine phosphoribosyltransferase, EC 2.4.2.22, 2.4.2.8
   5-Phospho-alpha-D-ribose 1-diphosphate + Xanthine => Diphosphate + Xanthosine 5-phosphate  (cytosol)
   Genes: 888808.3.1291.peg
   KEGG R02142; MetaNetX MNXR105243

14. Xanthine phosphoribosyltransferase, reversible, EC 2.4.2.22, 2.4.2.8
   Diphosphate + Xanthosine 5-phosphate <=> 5-Phospho-alpha-D-ribose 1-diphosphate + Xanthine  (cytosol)
   Genes: HMPREF9380_RS10330 or (WP_032907395.1 or HMPREF9380_RS04545)
   MetaNetX MNXR70076

Genes: HMPREF9380_RS10160, HMPREF9380_RS10155, HMPREF9380_RS04970, WP_002933645.1, WP_002933007.1, WP_002932169.1, HMPREF9380_RS04965, WP_002933615.1, WP_002933610.1, HMPREF9380_RS05045, HMPREF9380_RS05050, WP_002933930.1, HMPREF9380_RS04075, 888808.3.1291.peg, HMPREF9380_RS10330, WP_032907395.1, HMPREF9380_RS04545

Subsystem: Purine catabolism